Path2Models BMID000000141707: Carbon fixation pathways in prokaryotes
Organism: Psychrobacter arcticus (strain DSM 17307 / 273-4)
28 reactions and 57 genes.
The model assigns no subsystems; reactions are grouped by the KEGG pathway of their KEGG reaction, so a group may be only a fragment of its pathway. Arrows are two-way because the pipeline did not curate directions.

- ADP + phosphate + succinyl-CoA(5-) <-> CoA + succinate(2-) + ATP in the intracellular. Succinate:CoA ligase (ADP-forming) (EC 6.2.1.4, 6.2.1.5), encoded by Psyc_0105 or Psyc_0106.
- H(+) + succinate(2-) + FAD <-> H(+) + FADH2 + fumarate(2-) in the intracellular. Succinate:(acceptor) oxidoreductase (EC 1.3.5.1, 1.3.99.1), encoded by Psyc_0098 or Psyc_0099 or Psyc_0100 or Psyc_0101.
- H2O + fumarate(2-) <-> (S)-malate in the intracellular. (S)-malate hydro-lyase (fumarate-forming) (EC 4.2.1.2), encoded by Psyc_1657 or MetaCyc_GI3A_1700_MONOMER.
- H(+) + NADH(2-) + oxaloacetate <-> NAD(+) + (S)-malate in the intracellular. (S)-malate:NAD+ oxidoreductase (EC 1.1.1.299, 1.1.1.37, 1.1.1.38), encoded by Psyc_1763 or MetaCyc_GI3A_1806_MONOMER.
- succinyl-CoA(5-) + (S)-malate <-> (S)-malyl-CoA + succinate(2-) in the intracellular. succinyl-CoA:malate CoA-transferase (EC 2.8.3.-), encoded by Psyc_0105 or Psyc_0106.
- H(+) + NADH(2-) + acetoacetyl-CoA(4-) <-> (S)-3-hydroxybutanoyl-CoA(4-) + NAD(+) in the intracellular. (S)-3-Hydroxybutanoyl-CoA:NAD+ oxidoreductase (EC 1.1.1.157, 1.1.1.211, 1.1.1.35), encoded by Psyc_1399 or Psyc_1934 or Psyc_1170.
- H2O + crotonoyl-CoA(4-) <-> (S)-3-hydroxybutanoyl-CoA(4-) in the intracellular. (S)-3-Hydroxybutanoyl-CoA hydro-lyase (EC 4.2.1.-, 4.2.1.116, 4.2.1.17, 4.2.1.55), encoded by Psyc_1399 or Psyc_1934 or MetaCyc_GI3A_1432_MONOMER.
- H(+) + NADH(2-) + (6R)-5,10-methylenetetrahydrofolate <-> 5-methyltetrahydrofolate(2-) + NAD(+) in the intracellular. 5-methyltetrahydrofolate:NAD+ oxidoreductase (EC 1.5.1.20), encoded by Psyc_0967 or MetaCyc_GI3A_996_MONOMER.
- H2O + cis-aconitate(3-) <-> isocitrate(3-) in the intracellular. isocitrate hydro-lyase (cis-aconitate-forming) (EC 4.2.1.3), encoded by Psyc_0751 or Psyc_1112 or Psyc_2061.
- CO(2) + 2-oxoglutarate + NADPH <-> NADP(+) + isocitrate(3-) in the intracellular. Isocitrate:NADP+ oxidoreductase (decarboxylating) (EC 1.1.1.42), encoded by Psyc_0287.
- H(+) + malonyl-CoA(5-) + NADPH <-> CoA + 3-oxopropanoate + NADP(+) in the intracellular. 3-oxopropanoate:NADP+ oxidoreductase (CoA-malonylating) (EC 1.2.1.-, 1.2.1.18, 1.2.1.75), encoded by Psyc_0900.
- (6R)-5,10-methylenetetrahydrofolate + NADP(+) <-> (6R)-5,10-methenyltetrahydrofolate + NADPH in the intracellular. 5,10-methylenetetrahydrofolate:NADP+ oxidoreductase (EC 1.5.1.5), encoded by Psyc_0673 or MetaCyc_GI3A_697_MONOMER.
- H2O + (6R)-5,10-methenyltetrahydrofolate <-> H(+) + 10-formyltetrahydrofolate(2-) in the intracellular. 5,10-Methenyltetrahydrofolate 5-hydrolase (decyclizing) (EC 3.5.4.9, 6.3.4.3), encoded by Psyc_0673 or MetaCyc_GI3A_697_MONOMER.
- ATP + formate + (6S)-5,6,7,8-tetrahydrofolate <-> 10-formyltetrahydrofolate(2-) + ADP + phosphate in the intracellular. Formate:tetrahydrofolate ligase (ADP-forming) (EC 3.5.4.9, 6.3.4.3), encoded by Psyc_1472 or Psyc_1625 or MetaCyc_GI3A_697_MONOMER.
- formate + NADP(+) <-> CO(2) + NADPH in the intracellular. formate:NADP+ oxidoreductase (EC 1.2.1.2, 1.2.1.43), encoded by MetaCyc_GI3A_1475_MONOMER.
- H(+) + oxaloacetate + phosphate <-> CO(2) + H2O + phosphoenolpyruvate in the intracellular. phosphate:oxaloacetate carboxy-lyase (adding phosphate;phosphoenolpyruvate-forming) (EC 4.1.1.31), encoded by Psyc_1138.
- H(+) + CO(2) + reduced ferredoxin + acetyl-CoA(4-) <-> CoA + oxidized ferredoxin + pyruvate in the intracellular. pyruvate:ferredoxin 2-oxidoreductase (CoA-acetylating) (EC 1.2.7.-, 1.2.7.1), encoded by Psyc_0104 or Psyc_0768 or Psyc_1327 or Psyc_1328.
- 2 H(+) + CO(2) + 2 reduced ferredoxin + succinyl-CoA(5-) <-> CoA + 2 oxidized ferredoxin + 2-oxoglutarate in the intracellular. 2-oxoglutarate:ferredoxin oxidoreductase (decarboxylating) (EC 1.2.7.3), encoded by Psyc_0102 or Psyc_0103 or Psyc_0104 or Psyc_0768.
- H2O + pyruvate + ATP <-> 2 H(+) + AMP + phosphoenolpyruvate + phosphate in the intracellular. ATP:pyruvate,water phosphotransferase (EC 2.7.9.2), encoded by Psyc_1335 or MetaCyc_GI3A_1367_MONOMER.
- pyruvate + ATP + bicarbonate <-> H(+) + oxaloacetate + ADP + phosphate in the intracellular. Pyruvate:carbon-dioxide ligase (ADP-forming) (EC 6.4.1.1), no gene assigned.
- CoA + citrate + ATP <-> acetyl-CoA(4-) + oxaloacetate + ADP + phosphate in the intracellular. acetyl-CoA:oxaloacetate C-acetyltransferase [(pro-S)-carboxymethyl-forming, ADP-phosphorylating] (EC 2.3.3.8, 4.1.3.6), encoded by Psyc_0097.
- diphosphate(3-) + AMP + acetyl-CoA(4-) <-> CoA + acetate + ATP in the intracellular. Acetate:CoA ligase (AMP-forming) (EC 6.2.1.1), encoded by Psyc_0184 or Psyc_0821 or MetaCyc_GI3A_848_MONOMER or MetaCyc_GI3A_190_MONOMER.
- acetyl phosphate(2-) + ADP <-> acetate + ATP in the intracellular. ATP:acetate phosphotransferase (EC 2.7.2.1, 2.7.2.15), encoded by Psyc_0197 or MetaCyc_GI3A_203_MONOMER.
- CoA + acetoacetyl-CoA(4-) <-> 2 acetyl-CoA(4-) in the intracellular. Acetyl-CoA:acetyl-CoA C-acetyltransferase (EC 2.3.1.16, 2.3.1.9), encoded by Psyc_0252 or Psyc_1169 or Psyc_1310 or Psyc_1398.
- CoA + acetyl phosphate(2-) <-> acetyl-CoA(4-) + phosphate in the intracellular. acetyl-CoA:phosphate acetyltransferase (EC 2.3.1.8), encoded by Psyc_0196 or MetaCyc_GI3A_202_MONOMER.
- H(+) + malonyl-CoA(5-) + ADP + phosphate <-> acetyl-CoA(4-) + ATP + bicarbonate in the intracellular. Acetyl-CoA:carbon-dioxide ligase (ADP-forming) (EC 6.4.1.2), encoded by Psyc_0163 or Psyc_0434 or Psyc_1101 or Psyc_1102 or Psyc_1226 or Psyc_1227.
- H2O + cis-aconitate(3-) <-> citrate in the intracellular. citrate hydro-lyase (cis-aconitate-forming) (EC 4.2.1.3, 4.2.1.4), encoded by Psyc_0751 or Psyc_1112 or Psyc_2061 or MetaCyc_GI3A_778_MONOMER or MetaCyc_GI3A_1143_MONOMER or MetaCyc_GI3A_2114_MONOMER.
- H2O + acryloyl-CoA(4-) <-> 3-hydroxypropanoyl-CoA(4-) in the intracellular. 3-Hydroxypropionyl-CoA hydro-lyase (EC 4.2.1.116, 4.2.1.17), encoded by Psyc_1399 or Psyc_1934.

Genes: Psyc_0184, Psyc_0821, MetaCyc_GI3A_848_MONOMER, MetaCyc_GI3A_190_MONOMER, Psyc_0105, Psyc_0106, Psyc_1657, MetaCyc_GI3A_1700_MONOMER, Psyc_0751, Psyc_1112, Psyc_2061, MetaCyc_GI3A_778_MONOMER, MetaCyc_GI3A_1143_MONOMER, MetaCyc_GI3A_2114_MONOMER, Psyc_1763, MetaCyc_GI3A_1806_MONOMER, Psyc_1399, Psyc_1934, Psyc_1170, MetaCyc_GI3A_1432_MONOMER, Psyc_0252, Psyc_1169, Psyc_1310, Psyc_1398, Psyc_0196, MetaCyc_GI3A_202_MONOMER, Psyc_0197, MetaCyc_GI3A_203_MONOMER, Psyc_0287, Psyc_1138, Psyc_1335, MetaCyc_GI3A_1367_MONOMER, Psyc_0163, Psyc_0434, Psyc_1101, Psyc_1102, Psyc_1226, Psyc_1227, Psyc_0900, Psyc_0098, Psyc_0099, Psyc_0100, Psyc_0101, Psyc_0967, MetaCyc_GI3A_996_MONOMER, Psyc_0673, MetaCyc_GI3A_697_MONOMER, Psyc_1472, Psyc_1625, Psyc_0104, Psyc_0768, Psyc_1327, Psyc_1328, Psyc_0097, Psyc_0102, Psyc_0103, MetaCyc_GI3A_1475_MONOMER